One subsystem of Generated by homology with MetaCyc database (JunGeng/Microbiota-D3), a genome-scale metabolic model of Ruminococcus champanellensis 18P13 = JCM 17042: 6 reactions and 7 genes.

1. fructose-bisphosphate aldolase;fructose-1,6-bisphosphate aldolase;D-fructose-1,6-bisphosphate D-glyceraldehyde-3-phosphate-lyase (glycerone-phosphate-forming);fructose bisphosphate aldolase;D-fructose 1,6-bisphosphate aldolase, EC 4.1.2.13
   beta-D-fructose 1,6-bisphosphate <=> glycerone phosphate + D-glyceraldehyde 3-phosphate  (system)
   Genes: fba [WP_015558070.1]

2. triose phosphate isomerase;D-glyceraldehyde-3-phosphate aldose-ketose-isomerase;triosephosphate isomerase;triose-phosphate isomerase, EC 5.3.1.1
   D-glyceraldehyde 3-phosphate <=> glycerone phosphate  (system)
   Genes: tpiA [WP_015558834.1]

3. 2,3-bisphosphoglycerate-independent phosphoglycerate mutase;2,3-bisphosphoglycerate-dependent phosphoglycerate mutase;cofactor-independent phosphoglycerate mutase, EC 5.4.2.12
   2-phospho-D-glycerate <=> 3-phospho-D-glycerate  (system)
   Genes: gpmI [WP_015558835.1] or RUM_RS08150 [WP_041326711.1]

4. enolase;phosphoglycerate enolase;phosphopyruvate hydratase, EC 4.2.1.11
   2-phospho-D-glycerate <=> phosphoenolpyruvate + H2O  (system)
   Genes: eno [WP_015558525.1]

5. pyruvate kinase, EC 2.7.1.40
   ADP + phosphoenolpyruvate + H+ => ATP + pyruvate  (system)
   Genes: pyk [WP_015559112.1]

6. phosphohexose isomerase;phosphoglucose isomerase;glucose-6-phosphate isomerase;Glucose-6-phosphate isomerase;glucose 6-phosphate isomerase, EC 5.3.1.9
   D-glucose-6-phosphate <=> beta-D-fructofuranose 6-phosphate  (system)
   Genes: RUM_RS02320 [WP_015557617.1]

Subsystem: glycolysis V (Pyrococcus)